AGORA2 Enterococcus raffinosus NBRC 100492: Starch and sucrose metabolism
Organism: Enterococcus raffinosus NBRC 100492
12 reactions and 21 genes.

1. 1,4-beta-D-Glucan glucohydrolase (BGLA), EC 3.2.1.21
   cellobiose + H2O → 2 D-glucose  (cytosol)
   Genes: ER1_RS05095 or ER1_RS17700 or ER1_RS05340 or ER1_RS10335 or ER1_RS06585 or ER1_RS14120 or ER1_RS17690 or ER1_RS09645

2. beta-glucosidase (methyl-alpha-D-glucoside) (MADGBG), EC 3.2.1.21
   H2O + alpha-Methyl-D-glucoside ⇌ D-glucose + methanol  (cytosol)
   Genes: ER1_RS06585 or ER1_RS14120 or ER1_RS17690 or ER1_RS09645 or ER1_RS05095 or ER1_RS05340 or ER1_RS10335 or ER1_RS17700

3. beta-glucosidase (MBDGBG), EC 3.2.1.21
   H2O + beta-Methylglucoside ⇌ D-glucose + methanol  (cytosol)
   Genes: ER1_RS14120 or ER1_RS06585 or ER1_RS09645 or ER1_RS17690 or ER1_RS05095 or ER1_RS17700 or ER1_RS10335 or ER1_RS05340

4. Maltose phosphorylase (MLTP4), EC 2.4.1.8
   Maltose + phosphate ⇌ beta D-Glucose 1-phosphate + D-glucose  (cytosol)
   Genes: (ER1_RS18305 or ER1_RS18685) and (ER1_RS18305 or ER1_RS18685)

5. alpha,alpha-Trehalose:orthophosphate beta-D-glucosyltransferase (TREGLUDR2), EC 2.4.1.64
   phosphate + Trehalose ⇌ beta D-Glucose 1-phosphate + D-glucose  (cytosol)
   Genes: (ER1_RS18305 or ER1_RS18685) and (ER1_RS18305 or ER1_RS18685)

6. beta-fructofuranosidase (FFSD), EC 3.2.1.26
   H2O + Sucrose 6-phosphate → D-Fructose + D-Glucose 6-phosphate  (cytosol)
   Genes: ER1_RS18365

7. glycogen synthase (ADPGlc) (GLCS1), EC 2.4.1.21
   ADP alpha-D-glucoside(2-) → ADP + Glycogen + H+  (cytosol)
   Genes: ER1_RS07335

8. glycogen phosphorylase (GLCP)
   Glycogen + phosphate → D-Glucose 1-phosphate  (cytosol)
   Genes: ER1_RS07340

9. Alpha-Glucosidase (MALT), EC 3.2.1.20
   H2O + Maltose → 2 D-glucose  (cytosol)
   Genes: ER1_RS02705

10. maltose-6-phosphate hydrolase (MALT6PH), EC 3.2.1.122
   H2O + Maltose 6-phosphate → D-Glucose 6-phosphate + D-glucose  (cytosol)
   Genes: ER1_RS17435 or ER1_RS09570 or ER1_RS10280 or ER1_RS05155

11. maltose O-acetyltransferase (MALTATr), EC 2.3.1.79
   Acetyl-CoA + Maltose ⇌ Acetyl-maltose + CoA  (cytosol)
   Genes: ER1_RS00700 or ER1_RS02135

12. trehalose-6-phosphate hydrolase (TRE6PH), EC 3.2.1.93
   H2O + alpha,alpha-Trehalose 6-phosphate → D-Glucose 6-phosphate + D-glucose  (cytosol)
   Genes: ER1_RS04770

Genes: ER1_RS05095, ER1_RS17700, ER1_RS05340, ER1_RS10335, ER1_RS06585, ER1_RS14120, ER1_RS17690, ER1_RS09645, ER1_RS18365, ER1_RS07340, ER1_RS07335, ER1_RS02705, ER1_RS17435, ER1_RS09570, ER1_RS10280, ER1_RS05155, ER1_RS00700, ER1_RS02135, ER1_RS18305, ER1_RS18685, ER1_RS04770